Nucleotides and nucleic acids in an organism or community that the file does not name
Subsystem of SRR9220190.asm1 (Gibbons-Lab/2021_microbiome_course_data), a genome-scale metabolic model of an organism or community that the file does not name. It holds 10 reactions and 7 genes.
The model file names no subsystems; reactions are grouped by the subsystem or pathway that their identifiers have in BiGG, VMH, KEGG or MetaCyc, so a group may be only a fragment of its pathway.

1. Deoxycytidine kinase (ADADir), EC 2.7.1.145, 2.7.1.213, 2.7.1.74
   ATP + Deoxycytidine → ADP + DCMP + H+  (cytosol)
   Genes: k141_351_48

2. Deoxyinosine kinase (DINSK)
   ATP + Deoxyinosine → ADP + DIMP C10H12N4O7P + H+  (cytosol)
   Genes: k141_71_23

3. NAD kinase  GTP (NADK1), EC 2.7.1.23
   GTP + NAD+ → GDP + H+ + NADP+  (cytosol)
   Genes: k141_678_50

4. NAD kinase  dATP (NADK2), EC 2.7.1.23
   DATP + NAD+ → DADP + H+ + NADP+  (cytosol)
   Genes: k141_678_50

5. NAD kinase  dGTP (NADK3), EC 2.7.1.23
   DGTP + NAD+ → DGDP + H+ + NADP+  (cytosol)
   Genes: k141_678_50

6. NAD kinase  dCTP (NADK4), EC 2.7.1.23
   DCTP + NAD+ → DCDP + H+ + NADP+  (cytosol)
   Genes: k141_678_50

7. NAD kinase  dTTP (NADK5), EC 2.7.1.23
   DTTP + NAD+ → DTDP + H+ + NADP+  (cytosol)
   Genes: k141_678_50

8. Phosphoribosylformylglycinamidine synthase (PRFGS_1), EC 6.3.5.3
   ATP + N2-Formyl-N1-(5-phospho-D-ribosyl)glycinamide + L-Glutamine + H2O → ADP + 2-(Formamido)-N1-(5-phospho-D-ribosyl)acetamidine + L-Glutamate + 2 H+ + Phosphate  (cytosol)
   Genes: k141_688_67 and k141_688_68 and k141_688_69

9. Phosphoribosylaminoimidazole synthetase (PRAIS_1), EC 6.3.3.1
   ATP + 2-(Formamido)-N1-(5-phospho-D-ribosyl)acetamidine → ADP + 5-amino-1-(5-phospho-D-ribosyl)imidazole + H+ + Phosphate  (cytosol)
   Genes: k141_688_65

10. Uricase (URIC), EC 1.7.3.3
   2 H2O + O2 + Urate → Allantoin + CO2 + Hydrogen peroxide  (cytosol)

Genes: k141_351_48, k141_71_23, k141_678_50, k141_688_65, k141_688_67, k141_688_68, k141_688_69